A KEGG organism pathway
Organism: Bacillus sp. BD59S (Prokaryotes > Bacteria > Bacilli > Bacillus)
Projected from a reference pathway through KEGG orthologs, so not all of it need apply to this organism.
Only part of this genome's gene assignments is listed here.

Reactions
Tetrahydrofolate <=> 5,10-Methylenetetrahydrofolate. 5,10-Methylenetetrahydrofolate + Glycine + H2O <=> Tetrahydrofolate + L-Serine (R00945, EC 2.1.2.1). Catalysed by glycine hydroxymethyltransferase: glyA (EKQ63_28040).
5-Methyltetrahydrofolate <=> Tetrahydrofolate. 5-Methyltetrahydrofolate + L-Homocysteine <=> Tetrahydrofolate + L-Methionine (R00946, EC 2.1.1.13). Catalysed by 5-methyltetrahydrofolate--homocysteine methyltransferase: metH (EKQ63_22825).
Tetrahydrofolate <=> 5,10-Methylenetetrahydrofolate. [Protein]-S8-aminomethyldihydrolipoyllysine + Tetrahydrofolate <=> Dihydrolipoylprotein + 5,10-Methylenetetrahydrofolate + Ammonia (R04125, EC 2.1.2.10). Catalysed by glycine cleavage system T protein (aminomethyltransferase): gcvT (EKQ63_22425).
5,10-Methylenetetrahydrofolate <=> Tetrahydrofolate. 5,10-Methylenetetrahydrofolate + dUMP + NADPH + H+ <=> Tetrahydrofolate + dTMP + NADP+ (R06613, EC 2.1.1.148). Catalysed by thymidylate synthase (FAD): thyX (EKQ63_19645).
5,10-Methenyltetrahydrofolate => Folinic acid. Folinic acid <=> 5,10-Methenyltetrahydrofolate + H2O (R02300, EC 2.1.2.10). Catalysed by glycine cleavage system T protein (aminomethyltransferase): gcvT.
5,10-Methenyltetrahydrofolate => Tetrahydrofolate. 5'-Phosphoribosylglycinamide + 5,10-Methenyltetrahydrofolate + H2O <=> 5'-Phosphoribosyl-N-formylglycinamide + Tetrahydrofolate (R04326, EC 2.1.2.2). Catalysed by phosphoribosylglycinamide formyltransferase 1: purN (EKQ63_03375).
10-Formyltetrahydrofolate <=> Tetrahydrofolate. 10-Formyltetrahydrofolate + 5'-Phosphoribosylglycinamide <=> Tetrahydrofolate + 5'-Phosphoribosyl-N-formylglycinamide (R04325, EC 2.1.2.2). Catalysed by phosphoribosylglycinamide formyltransferase 1: purN.
10-Formyltetrahydrofolate <=> Tetrahydrofolate. 10-Formyltetrahydrofolate + 1-(5'-Phosphoribosyl)-5-amino-4-imidazolecarboxamide <=> Tetrahydrofolate + 1-(5'-Phosphoribosyl)-5-formamido-4-imidazolecarboxamide (R04560, EC 2.1.2.3). Catalysed by phosphoribosylaminoimidazolecarboxamide formyltransferase / IMP cyclohydrolase: purH (EKQ63_03380).

Other genes on the map
lpdA (EKQ63_14680): dihydrolipoyl dehydrogenase [K00382; EC 1.8.1.4]
lpdA (EKQ63_21085): dihydrolipoyl dehydrogenase [K00382; EC 1.8.1.4]
lpdA (EKQ63_22085): dihydrolipoyl dehydrogenase [K00382; EC 1.8.1.4]
gcvH (EKQ63_26500): glycine cleavage system H protein [K02437]

The pathway described above: One carbon pool by folate - Bacillus sp. BD59S
KEGG pathway babd00670
Class: Metabolism > Metabolism of cofactors and vitamins
